Chlorocyclohexane and chlorobenzene degradation in Brevibacterium senegalense
Subsystem of 1033736.3 (emmamglass/ProbioticsAndWomensHealth), a genome-scale metabolic model of Brevibacterium senegalense. It holds 11 reactions and 6 genes.
The model file names no subsystems; reactions are grouped by the subsystem or pathway that their identifiers have in BiGG, VMH, KEGG or MetaCyc, so a group may be only a fragment of its pathway.
Identifiers like ccx:COCOR_05952 are KEGG genes, often of other species, which seem to stand in for this genome's matching genes.

1. 1,3,4,6-Tetrachloro-1,4-cyclohexadiene chlorohydrolase (rxn20040_c), EC 3.8.1.5
   1,3,4,6-Tetrachloro-1,4-cyclohexadiene + H2O ⇌ H+ + Cl- + 2,4,5-Trichloro-2,5-cyclohexadiene-1-ol  (cytosol)
   Genes: ccx:COCOR_05952 or dia:Dtpsy_1592

2. LINB2-RXN (rxn20041_c), EC 3.8.1.5
   2,4,5-Trichloro-2,5-cyclohexadiene-1-ol + H2O ⇌ 2,5-Dichloro-2,5-cyclohexadiene-1,4-diol + H+ + Cl-  (cytosol)
   Genes: ccx:COCOR_05952 or dia:Dtpsy_1592

3. beta-hexachlorocyclohexane halidohydrolase (rxn07484_c), EC 3.8.1.5
   beta-BHC + H2O ⇌ beta-2,3,4,5,6-Pentachlorocyclohexanol + H+ + Cl-  (cytosol)
   Genes: ccx:COCOR_05952 or dia:Dtpsy_1592

4. beta-2,3,4,5,6-Pentachlorocyclohexanol halidohydrolase (rxn07485_c), EC 3.8.1.5
   H2O + beta-2,3,4,5,6-Pentachlorocyclohexanol ⇌ beta-2,3,5,6-Tetrachloro-1,4-cyclohexanediol + H+ + Cl-  (cytosol)
   Genes: ccx:COCOR_05952 or dia:Dtpsy_1592

5. Chloroacetic acid halidohydrolase (rxn03599_c), EC 3.8.1.2, 3.8.1.3
   H2O + Chloroacetic acid ⇌ H+ + Cl- + Glycolate  (cytosol)
   Genes: bri:FDF13_01765

6. 4-carboxymethylenebut-2-en-4-olide lactonohydrolase (rxn38509_c), EC 3.1.1.45
   trans-4-Carboxymethylenebut-2-en-4-olide + H2O ⇌ Maleylacetate + H+  (cytosol)
   Genes: bop:AXW83_05005 or dvn:HQ394_09275

7. 4-Carboxymethylenebut-2-en-4-olide lactonohydrolase (rxn38059_c), EC 3.1.1.45
   4-Carboxymethylenebut-2-en-4-olide + H2O ⇌ H+ + Maleylacetate  (cytosol)
   Genes: bop:AXW83_05005 or dvn:HQ394_09275

8. 4-carboxymethylenebut-2-en-4-olide lactonohydrolase (rxn04650_c), EC 3.1.1.45
   2,5-Dichloro-carboxymethylenebut-2-en-4-olide + H2O → 2,5-Dichloro-4-oxohex-2-enedioate + H+  (cytosol)
   Genes: bop:AXW83_05005 or dvn:HQ394_09275

9. 2,3,5-trichlorodienelactone lactonohydrolase (rxn15998_c), EC 3.1.1.45
   2,3,5-Trichlorodienelactone + H2O → 2,3,5-Trichloromaleylacetate + H+  (cytosol)
   Genes: bop:AXW83_05005 or dvn:HQ394_09275

10. Protoanemonin lactonohydrolase (rxn03800_c), EC 3.1.1.45
   Protoanemonin + H2O ⇌ cis-Acetylacrylate + H+  (cytosol)
   Genes: bop:AXW83_05005 or dvn:HQ394_09275

11. rxn03706 (rxn03706_c), EC 1.13.11.2
   4-Chlorocatechol + O2 → 5-Chloro-2-hydroxymuconic semialdehyde + H+  (cytosol)
   Genes: mprt:ET475_06240